Organism: Homo sapiens
Category: Metabolic

Description:
A triglyceride (TG, triacylglycerol, TAG, or triacylglyceride) is an ester derived from glycerol and three fatty acids. Triglycerides are the main constituents of body fat in humans and other animals, as well as vegetable fat. They are also present in the blood to enable the bidirectional transference of adipose fat and blood glucose from the liver, and are a major component of human skin oils. (Wikipedia) De novo biosynthesis of triglycerides is also known as the phosphatidic acid pathway, and it is mainly associated with the liver and adipose tissue. All membrane-localized enzymes are coloured dark green in the image. First, dihydroxyacetone phosphate (or glycerone phosphate) from glycolysis is used by the cytosolic enzyme glycerol-3-phosphate dehydrogenase [NAD(+)] to synthesize sn-glycerol 3-phosphate. Second, the mitochondrial outer membrane enzyme glycerol-3-phosphate acyltransferase esterifies an acyl-group to the sn-1 position of sn-glycerol 3-phosphate to form 1-acyl-sn-glycerol 3-phosphate (lysophosphatidic acid or LPA). The next three steps are localized to the endoplasmic reticulum membrane. The enzyme 1-acyl-sn-glycerol-3-phosphate acyltransferase converts LPA into phosphatidic acid (1,2-diacyl-sn-glycerol 3-phosphate) by esterifying an acyl-group to the sn-2 position of the glycerol backbone. Next, magnesium-dependent phosphatidate phosphatase catalyzes the conversion of phosphatidic acid into diacylglycerol. Last, the enzyme diacylglycerol O-acyltransferase synthesizes triacylglycerol from diacylglycerol and a fatty acyl-CoA.

Reactions and transport:
1. NADH + Dihydroxyacetone phosphate + Hydrogen Ion => NAD + Glycerol 3-phosphate; catalysed by Glycerol-3-phosphate dehydrogenase [NAD(+)], cytoplasmic (GPD1)
2. Stearoyl-CoA + Glycerol 3-phosphate => Coenzyme A + LPA(18:0/0:0); catalysed by Glycerol-3-phosphate acyltransferase 1, mitochondrial (GPAM)
3. LPA(18:0/0:0) + Palmityl-CoA => Coenzyme A + PA(18:0/16:0); catalysed by 1-acyl-sn-glycerol-3-phosphate acyltransferase alpha (AGPAT1)
4. Water + PA(18:0/16:0) => Phosphate + DG(18:0/16:0/0:0); catalysed by Phosphatidate phosphatase LPIN1 (LPIN1)
5. Nervonoyl-CoA + DG(18:0/16:0/0:0) => Coenzyme A + TG(18:0/16:0/24:1(15Z)); catalysed by Diacylglycerol O-acyltransferase 1 (DGAT1)

Linked pathways:
Glycolysis via Dihydroxyacetone phosphate

Proteins:
Glycerol-3-phosphate acyltransferase 1, mitochondrial (GPAM, Q9HCL2); Glycerol-3-phosphate dehydrogenase [NAD(+)], cytoplasmic (GPD1, P21695); 1-acyl-sn-glycerol-3-phosphate acyltransferase alpha (AGPAT1, Q99943); Diacylglycerol O-acyltransferase 1 (DGAT1, O75907); Phosphatidate phosphatase LPIN1 (LPIN1, Q14693)

Metabolites:
Coenzyme A; DG(18:0/16:0/0:0); Dihydroxyacetone phosphate; Glycerol 3-phosphate; Hydrogen Ion; LPA(18:0/0:0); NAD; NADH; Nervonoyl-CoA; PA(18:0/16:0); Palmityl-CoA; Phosphate; Stearoyl-CoA; TG(18:0/16:0/24:1(15Z)); Water

References:
PMID 18238778, PMID 21873652, PMID 16214399, PMID 8944226, PMID 24549054, PMID 7772607, PMID 14702039, PMID 17974005

Pathway: De Novo Triacylglycerol Biosynthesis TG(18:0/16:0/24:1(15Z)) (SMP0018297, PW019172)